A KEGG organism pathway
Organism: Salmonella enterica subsp. enterica serovar Typhimurium UK-1 (Prokaryotes > Bacteria > Enterobacteria > Salmonella)
Genes are placed on KEGG's reference pathway by orthology. The organism may not use every step.

Reactions:
  3-Oxo-OPC8-CoA => OPC6-CoA. OPC6-CoA + Acetyl-CoA <=> CoA + 3-Oxo-OPC8-CoA (R07891, EC 2.3.1.16). Catalysed by acetyl-CoA acyltransferase: fadI (STMUK_2419), fadA (STMUK_3966).
  3-Oxo-OPC6-CoA => OPC4-CoA. OPC4-CoA + Acetyl-CoA <=> CoA + 3-Oxo-OPC6-CoA (R07895, EC 2.3.1.16). Catalysed by acetyl-CoA acyltransferase: fadI, fadA.
  3-Oxo-OPC4-CoA => (+)-7-Isojasmonic acid CoA. (+)-7-Isojasmonic acid CoA + Acetyl-CoA <=> CoA + 3-Oxo-OPC4-CoA (R07899, EC 2.3.1.16). Catalysed by acetyl-CoA acyltransferase: fadI, fadA.
  Phosphatidylcholine => (9Z,12Z,15Z)-Octadecatrienoic acid. Phosphatidylcholine + H2O <=> 1-Acyl-sn-glycero-3-phosphocholine + (9Z,12Z,15Z)-Octadecatrienoic acid (R07859, EC 3.1.1.4). Catalysed by phospholipase A1/A2: pldA (STMUK_3942).
  Phosphatidylcholine => (9Z,12Z,15Z)-Octadecatrienoic acid. Phosphatidylcholine + H2O <=> 2-Acyl-sn-glycero-3-phosphocholine + (9Z,12Z,15Z)-Octadecatrienoic acid (R07860, EC 3.1.1.32). Catalysed by phospholipase A1/A2: pldA.

Name of this pathway: alpha-Linolenic acid metabolism - Salmonella enterica subsp. enterica serovar Typhimurium UK-1
KEGG pathway sej00592
Class: Metabolism > Lipid metabolism
